Transport reactions in Homo sapiens (part 7 of 14)
Subsystem of ecModel_batch (SysBioChalmers/EnzymeConstrained_humanModels), a genome-scale metabolic model of Homo sapiens. It holds 3102 reactions and 323 genes.

1289. Folate Transport via Anion Antiport (FOLt2), EC 3.1.3.11
   folate [extracellular] + H2O [cytosol] -> folate [cytosol] + H2O [extracellular]
   Genes: SLC19A1

1290. Folate Transport via Anion Antiport (reversible) (FOLt2_REV), EC 3.1.3.11
   folate [cytosol] + H2O [extracellular] -> folate [extracellular] + H2O [cytosol]
   Genes: SLC19A1

1291. Transport of Folate (FOLTle)
   folate [extracellular] + H+ [extracellular] -> folate [cytosol] + H+ [cytosol]
   Genes: SLC46A1

1292. (reversible) (HMR_7684_REV)
   folate [extracellular] + hydroxide [cytosol] -> folate [cytosol] + hydroxide [extracellular]
   Genes: SLC19A1

1293. HMR_7685
   hydroxide [extracellular] + THF [cytosol] -> hydroxide [cytosol] + THF [extracellular]
   Genes: SLC19A1

1294. HMR_7686
   hydroxide [cytosol] + thiamin-P [extracellular] -> hydroxide [extracellular] + thiamin-P [cytosol]
   Genes: SLC19A1

1295. HMR_7687
   3 hydroxide [extracellular] + thiamin-PPP [cytosol] -> 3 hydroxide [cytosol] + thiamin-PPP [extracellular]
   Genes: SLC19A1

1296. Hydroxyprogesterone Transport, Antiport (APRGSTRNt1e)
   20alpha-hydroxy-4-pregnen-3-one [extracellular] + hydroxide [cytosol] -> 20alpha-hydroxy-4-pregnen-3-one [cytosol] + hydroxide [extracellular]
   Genes: SLC19A1

1297. Hydroxyprogesterone Transport, Antiport (reversible) (APRGSTRNt1e_REV)
   20alpha-hydroxy-4-pregnen-3-one [cytosol] + hydroxide [extracellular] -> 20alpha-hydroxy-4-pregnen-3-one [extracellular] + hydroxide [cytosol]
   Genes: SLC19A1

1298. Transport by Rfc into Extracellular Space (MLTHFte2)
   hydroxide [cytosol] + 5,10-methylene-THF [extracellular] -> 5,10-methylene-THF [cytosol] + hydroxide [extracellular]
   Genes: SLC19A1

1299. Transport by ABCa11 into Extracellular Space (MLTHFte1)
   5,10-methylene-THF [cytosol] + ATP [cytosol] + H2O [cytosol] -> ADP [cytosol] + H+ [cytosol] + Pi [cytosol] + 5,10-methylene-THF [extracellular]
   Genes: ABCC1 or ABCC5 or ABCG2 or ABCC4

1300. Transport by Pcet into Extracellular Space (MLTHFte)
   H+ [extracellular] + 5,10-methylene-THF [extracellular] -> 5,10-methylene-THF [cytosol] + H+ [cytosol]
   Genes: SLC46A1

1301. Transport by Rfc into Extracellular Space (reversible) (MLTHFte2_REV)
   5,10-methylene-THF [cytosol] + hydroxide [extracellular] -> hydroxide [cytosol] + 5,10-methylene-THF [extracellular]
   Genes: SLC19A1

1302. Transport by Folr into Extracellular Space (MLTHFte3), EC 3.6.3.44
   5,10-methylene-THF [extracellular] -> 5,10-methylene-THF [cytosol]
   Genes: FOLR3

1303. (reversible) (HMR_7685_REV)
   hydroxide [cytosol] + THF [extracellular] -> hydroxide [extracellular] + THF [cytosol]
   Genes: SLC19A1

1304. (reversible) (HMR_7686_REV)
   hydroxide [extracellular] + thiamin-P [cytosol] -> hydroxide [cytosol] + thiamin-P [extracellular]
   Genes: SLC19A1

1305. Thiamine Monophosphate Transport in via Anion Antiport (THMMPt4)
   H2O [cytosol] + thiamin-P [extracellular] -> H2O [extracellular] + thiamin-P [cytosol]
   Genes: SLC19A1

1306. Thiamine Monophosphate Transport in via Anion Antiport (reversible) (THMMPt4_REV)
   H2O [extracellular] + thiamin-P [cytosol] -> H2O [cytosol] + thiamin-P [extracellular]
   Genes: SLC19A1

1307. Tetrahydrofolate Transport via Anion Antiport (reversible) (THFt2_REV)
   H2O [extracellular] + THF [cytosol] -> H2O [cytosol] + THF [extracellular]
   Genes: SLC19A1

1308. Tetrahydrofolate Transport via Anion Antiport (THFt2)
   H2O [cytosol] + THF [extracellular] -> H2O [extracellular] + THF [cytosol]
   Genes: SLC19A1

1309. HMR_6534
   chloride [extracellular] + 2 HCO3- [cytosol] -> chloride [cytosol] + 2 HCO3- [extracellular]
   Genes: SLC26A2

1310. HMR_9601
   beta-alanine [extracellular] + chloride [extracellular] + 2 Na+ [extracellular] -> beta-alanine [cytosol] + chloride [cytosol] + 2 Na+ [cytosol]
   Genes: SLC6A6 or SLC6A9 or SLC6A14

1311. HMR_4953
   beta-alanine [cytosol] -> beta-alanine [mitochondria]

1312. (reversible) (HMR_4953_REV)
   beta-alanine [mitochondria] -> beta-alanine [cytosol]

1313. Chloride Transport via Hydroxide Antiport (2:1) (CLOHtex2), EC 2.7.3.2
   2 chloride [extracellular] + H2O [cytosol] -> 2 chloride [cytosol] + H2O [extracellular]
   Genes: SLC26A6

1314. Neurotransmitter:Sodium Symporter (Nss) Tcdb:2.A.22.3.3 (r1540), EC 2.3.1.86
   chloride [extracellular] + Na+ [extracellular] + taurine [extracellular] -> chloride [cytosol] + Na+ [cytosol] + taurine [cytosol]
   Genes: SLC6A6

1315. HMR_7651
   estradiol-17beta 3-glucuronide [extracellular] + HCO3- [cytosol] -> estradiol-17beta 3-glucuronide [cytosol] + HCO3- [extracellular]
   Genes: SLCO4A1

1316. HMR_7650
   ATP [cytosol] + estradiol-17beta 3-glucuronide [cytosol] + H2O [cytosol] -> ADP [cytosol] + estradiol-17beta 3-glucuronide [extracellular] + Pi [cytosol]
   Genes: ABCC4

1317. HMR_7649
   estradiol-17beta 3-glucuronide [cytosol] -> estradiol-17beta 3-glucuronide [endoplasmic reticulum]
   Genes: SLCO4A1

1318. (reversible) (HMR_7649_REV)
   estradiol-17beta 3-glucuronide [endoplasmic reticulum] -> estradiol-17beta 3-glucuronide [cytosol]
   Genes: SLCO4A1

1319. 17-Beta-D-Glucuronide Transport (ATP-Dependent) (ESTRADIOLGLCt2)
   ATP [cytosol] + estradiol-17beta 3-glucuronide [cytosol] + H2O [cytosol] -> ADP [cytosol] + estradiol-17beta 3-glucuronide [extracellular] + H+ [cytosol] + Pi [cytosol]
   Genes: ABCC4

1320. HMR_8076
   2 HCO3- [cytosol] + Na+ [cytosol] -> 2 HCO3- [extracellular] + Na+ [extracellular]
   Genes: SLC4A7

1321. HMR_8077
   3 HCO3- [cytosol] + Na+ [cytosol] -> 3 HCO3- [extracellular] + Na+ [extracellular]
   Genes: SLC4A7

1322. HMR_8932
   HCO3- [cytosol] + prostaglandin D2 [extracellular] -> HCO3- [extracellular] + prostaglandin D2 [cytosol]
   Genes: SLCO2A1

1323. HMR_8933
   HCO3- [cytosol] + prostaglandin E1 [extracellular] -> HCO3- [extracellular] + prostaglandin E1 [cytosol]
   Genes: SLCO2A1

1324. HMR_8934
   ATP [cytosol] + H2O [cytosol] + prostaglandin E1 [cytosol] -> ADP [cytosol] + Pi [cytosol] + prostaglandin E1 [extracellular]
   Genes: ABCC4

1325. HMR_6268
   prostaglandin E1 [extracellular] -> prostaglandin E1 [cytosol]
   Genes: SLCO2A1 or SLCO3A1

1326. Prostaglandine E1 Transport (ATP-Dependent) (PROSTGE1t3), EC 2.8.2.2
   ATP [cytosol] + H2O [cytosol] + prostaglandin E1 [cytosol] -> ADP [cytosol] + H+ [cytosol] + Pi [cytosol] + prostaglandin E1 [extracellular]
   Genes: ABCC4

1327. HMR_8936
   HCO3- [cytosol] + prostaglandin H2 [extracellular] -> HCO3- [extracellular] + prostaglandin H2 [cytosol]
   Genes: SLCO2A1

1328. Taurocholic acid 3-sulfate transport via bicarbonate countertransport (TCA3St)
   HCO3- [cytosol] + Taurocholic acid 3-sulfate [extracellular] -> HCO3- [extracellular] + Taurocholic acid 3-sulfate [cytosol]
   Genes: SLCO1B3

1329. Taurocholic acid 3-sulfate ABC bile acid transporter (TCA3Sabc)
   ATP [cytosol] + H2O [cytosol] + Taurocholic acid 3-sulfate [cytosol] -> ADP [cytosol] + H+ [cytosol] + Pi [cytosol] + Taurocholic acid 3-sulfate [extracellular]
   Genes: ABCG2 or ABCC4

1330. Taurochenodeoxycholic acid 3-sulfate transport via bicarbonate countertransport (TCDCA3St)
   HCO3- [cytosol] + Taurochenodeoxycholic acid 3-sulfate [extracellular] -> HCO3- [extracellular] + Taurochenodeoxycholic acid 3-sulfate [cytosol]
   Genes: SLCO1B3

1331. Taurochenodeoxycholic acid 3-sulfate ABC bile acid transporter (TCDCA3Sabc)
   ATP [cytosol] + H2O [cytosol] + Taurochenodeoxycholic acid 3-sulfate [cytosol] -> ADP [cytosol] + H+ [cytosol] + Pi [cytosol] + Taurochenodeoxycholic acid 3-sulfate [extracellular]
   Genes: ABCG2 or ABCC4

1332. Taurodeoxycholic acid 3-sulfate transport via bicarbonate countertransport (TDCA3St)
   HCO3- [cytosol] + Taurodeoxycholic acid 3-sulfate [extracellular] -> HCO3- [extracellular] + Taurodeoxycholic acid 3-sulfate [cytosol]
   Genes: SLCO1B3

1333. Taurodeoxycholic acid 3-sulfate ABC bile acid transporter (TDCA3Sabc)
   ATP [cytosol] + H2O [cytosol] + Taurodeoxycholic acid 3-sulfate [cytosol] -> ADP [cytosol] + H+ [cytosol] + Pi [cytosol] + Taurodeoxycholic acid 3-sulfate [extracellular]
   Genes: ABCG2 or ABCC4

1334. taurohyocholic acid transport via bicarbonate countertransport (THYOCHOLt)
   HCO3- [cytosol] + Taurohyocholic acid; N-(3alpha,6alpha,7alpha-Trihydroxy-5beta-cholan-24-oyl)taurine [extracellular] -> HCO3- [extracellular] + Taurohyocholic acid; N-(3alpha,6alpha,7alpha-Trihydroxy-5beta-cholan-24-oyl)taurine [cytosol]
   Genes: SLC51A

1335. Tauroursodeoxycholic acid 3-sulfate transport via bicarbonate countertransport (TUDCA3St)
   HCO3- [cytosol] + Tauroursodeoxycholic acid 3-sulfate [extracellular] -> HCO3- [extracellular] + Tauroursodeoxycholic acid 3-sulfate [cytosol]
   Genes: SLCO1B3

1336. Tauroursodeoxycholic acid 3-sulfate ABC bile acid transporter (TUDCA3Sabc)
   ATP [cytosol] + H2O [cytosol] + Tauroursodeoxycholic acid 3-sulfate [cytosol] -> ADP [cytosol] + H+ [cytosol] + Pi [cytosol] + Tauroursodeoxycholic acid 3-sulfate [extracellular]
   Genes: ABCG2 or ABCC4

1337. Ursocholic acid transport via bicarbonate countertransport (UCHOLt)
   HCO3- [cytosol] + Ursocholic acid; 3alpha,7beta,12alpha-Trihydroxy-5beta-cholan-24-oic acid; 3alpha,7beta,12alpha-Trihydroxy-5beta-cholanic acid; 7beta-Hydroxyisocholic acid; 7-Epicholic acid [extracellular] -> HCO3- [extracellular] + Ursocholic acid; 3alpha,7beta,12alpha-Trihydroxy-5beta-cholan-24-oic acid; 3alpha,7beta,12alpha-Trihydroxy-5beta-cholanic acid; 7beta-Hydroxyisocholic acid; 7-Epicholic acid [cytosol]
   Genes: SLC51A

1338. Ursocholic acid ABC bile acid transporter (UCHOLabc)
   ATP [cytosol] + H2O [cytosol] + Ursocholic acid; 3alpha,7beta,12alpha-Trihydroxy-5beta-cholan-24-oic acid; 3alpha,7beta,12alpha-Trihydroxy-5beta-cholanic acid; 7beta-Hydroxyisocholic acid; 7-Epicholic acid [cytosol] -> ADP [cytosol] + H+ [cytosol] + Pi [cytosol] + Ursocholic acid; 3alpha,7beta,12alpha-Trihydroxy-5beta-cholan-24-oic acid; 3alpha,7beta,12alpha-Trihydroxy-5beta-cholanic acid; 7beta-Hydroxyisocholic acid; 7-Epicholic acid [extracellular]
   Genes: ABCC4

1339. Ursodeoxycholic acid 3-sulfate transport via bicarbonate countertransport (UDCA3St)
   HCO3- [cytosol] + Ursodeoxycholic acid 3-sulfate [extracellular] -> HCO3- [extracellular] + Ursodeoxycholic acid 3-sulfate [cytosol]
   Genes: SLCO1B3

1340. Ursodeoxycholic acid 3-sulfate ABC bile acid transporter (UDCA3Sabc)
   ATP [cytosol] + H2O [cytosol] + Ursodeoxycholic acid 3-sulfate [cytosol] -> ADP [cytosol] + H+ [cytosol] + Pi [cytosol] + Ursodeoxycholic acid 3-sulfate [extracellular]
   Genes: ABCG2 or ABCC4

1341. Ursodeoxycholic acid transport via bicarbonate countertransport (UDCHOLt)
   HCO3- [cytosol] + ursodeoxycholate [extracellular] -> HCO3- [extracellular] + ursodeoxycholate [cytosol]
   Genes: SLC51A

1342. Transport of Bile Acid, Ursodeoxycholate, Active Transport (HC02194te)
   ATP [cytosol] + H2O [cytosol] + ursodeoxycholate [cytosol] -> ADP [cytosol] + H+ [cytosol] + Pi [cytosol] + ursodeoxycholate [extracellular]
   Genes: ABCC4

1343. HMR_8935
   ATP [cytosol] + H2O [cytosol] + prostaglandin E2 [cytosol] -> ADP [cytosol] + Pi [cytosol] + prostaglandin E2 [extracellular]
   Genes: ABCC4

1344. HMR_6246
   prostaglandin E2 [extracellular] -> prostaglandin E2 [cytosol]
   Genes: SLCO2A1 or SLCO3A1

1345. Prostaglandine E2 Transport (ATP-Dependent) (PROSTGE2t3)
   ATP [cytosol] + H2O [cytosol] + prostaglandin E2 [cytosol] -> ADP [cytosol] + H+ [cytosol] + Pi [cytosol] + prostaglandin E2 [extracellular]
   Genes: ABCC4

1346. Transport of Prostaglandin E2, Endoplasmatic Reticulum (reversible) (PROSTGE2t2r_REV), EC 6.2.1.2
   prostaglandin E2 [cytosol] -> prostaglandin E2 [endoplasmic reticulum]

1347. Transport of Prostaglandin E2, Endoplasmatic Reticulum (PROSTGE2t2r), EC 6.2.1.2
   prostaglandin E2 [endoplasmic reticulum] -> prostaglandin E2 [cytosol]

1348. HMR_6056
   triiodothyronine [cytosol] -> triiodothyronine [extracellular]
   Genes: SLC16A2

1349. (reversible) (HMR_6056_REV)
   triiodothyronine [extracellular] -> triiodothyronine [cytosol]
   Genes: SLC16A2

1350. HMR_6055
   thyroxine [cytosol] -> thyroxine [extracellular]
   Genes: SLCO4A1 or SLC16A2 or SLCO3A1

1351. (reversible) (HMR_6055_REV)
   thyroxine [extracellular] -> thyroxine [cytosol]
   Genes: SLCO4A1 or SLC16A2 or SLCO3A1

1352. Transport of Bile Acid, Sulfochenodeoxycholate, Active Transport (HC02220te)
   ATP [cytosol] + H2O [cytosol] + sulfochenodeoxycholate [cytosol] -> ADP [cytosol] + H+ [cytosol] + Pi [cytosol] + sulfochenodeoxycholate [extracellular]
   Genes: ABCG2 or ABCC4

1353. HMR_6392
   ATP [cytosol] + H2O [cytosol] + sulfotaurolithocholate [cytosol] -> ADP [cytosol] + Pi [cytosol] + sulfotaurolithocholate [extracellular]
   Genes: ABCC1

1354. ATP-Binding Cassette (ABC) Tcdb:3.A.1.208.8 (r2505)
   ATP [cytosol] + H2O [cytosol] + sulfotaurolithocholate [cytosol] -> ADP [cytosol] + H+ [cytosol] + Pi [cytosol] + sulfotaurolithocholate [extracellular]
   Genes: ABCC1

1355. HMR_5444
   ATP [cytosol] + H2O [cytosol] + S-glutathionyl-2-4-dinitrobenzene [cytosol] -> ADP [cytosol] + Pi [cytosol] + S-glutathionyl-2-4-dinitrobenzene [extracellular]
   Genes: ABCC5

1356. HMR_5445
   ATP [cytosol] + H2O [cytosol] + S-glutathionyl-ethacrynic acid [cytosol] -> ADP [cytosol] + Pi [cytosol] + S-glutathionyl-ethacrynic acid [extracellular]
   Genes: ABCC5

1357. (No2) (HMR_8943No2)
   4.6296e-05 prot_Q5K4L6 [extracellular] + pmet_HMR_8943 [extracellular] -> arachidonate [cytosol] + Na+ [cytosol]
   Genes: SLC27A3

1358. (No3) (HMR_8943No3)
   4.6296e-05 prot_Q6P1M0 [extracellular] + pmet_HMR_8943 [extracellular] -> arachidonate [cytosol] + Na+ [cytosol]
   Genes: SLC27A4

1359. (No2) (HMR_0408No2)
   4.6296e-05 prot_Q5K4L6 [extracellular] + pmet_HMR_0408 [extracellular] -> arachidonate [cytosol]
   Genes: SLC27A3

1360. (No3) (HMR_0408No3)
   4.6296e-05 prot_Q01469 [extracellular] + pmet_HMR_0408 [extracellular] -> arachidonate [cytosol]
   Genes: FABP5

1361. (No4) (HMR_0408No4)
   4.6296e-05 prot_Q6P1M0 [extracellular] + pmet_HMR_0408 [extracellular] -> arachidonate [cytosol]
   Genes: SLC27A4

1362. (arm) (arm_HMR_0312)
   behenic acid -> pmet_HMR_0312  (extracellular)
   Genes: SLC27A1 or SLC27A3 or FABP5 or SLC27A4

1363. (No1) (HMR_0312No1)
   4.6296e-05 prot_Q6PCB7 [extracellular] + pmet_HMR_0312 [extracellular] -> behenic acid [cytosol]
   Genes: SLC27A1

1364. HMR 0317 (HMR_0317)
   ATP [cytosol] + behenic acid [cytosol] + H2O [cytosol] -> ADP [cytosol] + behenic acid [extracellular] + Pi [cytosol]
   Genes: ABCA1

1365. (No2) (HMR_0312No2)
   4.6296e-05 prot_Q5K4L6 [extracellular] + pmet_HMR_0312 [extracellular] -> behenic acid [cytosol]
   Genes: SLC27A3

1366. (No3) (HMR_0312No3)
   4.6296e-05 prot_Q01469 [extracellular] + pmet_HMR_0312 [extracellular] -> behenic acid [cytosol]
   Genes: FABP5

1367. (No4) (HMR_0312No4)
   4.6296e-05 prot_Q6P1M0 [extracellular] + pmet_HMR_0312 [extracellular] -> behenic acid [cytosol]
   Genes: SLC27A4

1368. (arm) (arm_HMR_0340)
   cerotic acid -> pmet_HMR_0340  (extracellular)
   Genes: SLC27A1 or SLC27A3 or FABP5 or SLC27A4

1369. (No1) (HMR_0340No1)
   4.6296e-05 prot_Q6PCB7 [extracellular] + pmet_HMR_0340 [extracellular] -> cerotic acid [cytosol]
   Genes: SLC27A1

1370. HMR 0343 (HMR_0343)
   ATP [cytosol] + cerotic acid [cytosol] + H2O [cytosol] -> ADP [cytosol] + cerotic acid [extracellular] + Pi [cytosol]
   Genes: ABCA1

1371. (No2) (HMR_0340No2)
   4.6296e-05 prot_Q5K4L6 [extracellular] + pmet_HMR_0340 [extracellular] -> cerotic acid [cytosol]
   Genes: SLC27A3

1372. (No3) (HMR_0340No3)
   4.6296e-05 prot_Q01469 [extracellular] + pmet_HMR_0340 [extracellular] -> cerotic acid [cytosol]
   Genes: FABP5

1373. (No4) (HMR_0340No4)
   4.6296e-05 prot_Q6P1M0 [extracellular] + pmet_HMR_0340 [extracellular] -> cerotic acid [cytosol]
   Genes: SLC27A4

1374. (arm) (arm_HMR_0322)
   cis-cetoleic acid -> pmet_HMR_0322  (extracellular)
   Genes: SLC27A1 or SLC27A3 or FABP5 or SLC27A4

1375. (No1) (HMR_0322No1)
   4.6296e-05 prot_Q6PCB7 [extracellular] + pmet_HMR_0322 [extracellular] -> cis-cetoleic acid [cytosol]
   Genes: SLC27A1

1376. HMR 0325 (HMR_0325)
   ATP [cytosol] + cis-cetoleic acid [cytosol] + H2O [cytosol] -> ADP [cytosol] + cis-cetoleic acid [extracellular] + Pi [cytosol]
   Genes: ABCA1

1377. (No2) (HMR_0322No2)
   4.6296e-05 prot_Q5K4L6 [extracellular] + pmet_HMR_0322 [extracellular] -> cis-cetoleic acid [cytosol]
   Genes: SLC27A3

1378. (No3) (HMR_0322No3)
   4.6296e-05 prot_Q01469 [extracellular] + pmet_HMR_0322 [extracellular] -> cis-cetoleic acid [cytosol]
   Genes: FABP5

1379. (No4) (HMR_0322No4)
   4.6296e-05 prot_Q6P1M0 [extracellular] + pmet_HMR_0322 [extracellular] -> cis-cetoleic acid [cytosol]
   Genes: SLC27A4

1380. (arm) (arm_HMR_0318)
   cis-erucic acid -> pmet_HMR_0318  (extracellular)
   Genes: SLC27A1 or SLC27A3 or FABP5 or SLC27A4

1381. (No1) (HMR_0318No1)
   4.6296e-05 prot_Q6PCB7 [extracellular] + pmet_HMR_0318 [extracellular] -> cis-erucic acid [cytosol]
   Genes: SLC27A1

1382. HMR 0321 (HMR_0321)
   ATP [cytosol] + cis-erucic acid [cytosol] + H2O [cytosol] -> ADP [cytosol] + cis-erucic acid [extracellular] + Pi [cytosol]
   Genes: ABCA1

1383. (No2) (HMR_0318No2)
   4.6296e-05 prot_Q5K4L6 [extracellular] + pmet_HMR_0318 [extracellular] -> cis-erucic acid [cytosol]
   Genes: SLC27A3

1384. (No3) (HMR_0318No3)
   4.6296e-05 prot_Q01469 [extracellular] + pmet_HMR_0318 [extracellular] -> cis-erucic acid [cytosol]
   Genes: FABP5

1385. (No4) (HMR_0318No4)
   4.6296e-05 prot_Q6P1M0 [extracellular] + pmet_HMR_0318 [extracellular] -> cis-erucic acid [cytosol]
   Genes: SLC27A4

1386. (arm) (arm_HMR_0292)
   cis-gondoic acid -> pmet_HMR_0292  (extracellular)
   Genes: SLC27A1 or SLC27A3 or FABP5 or SLC27A4

1387. (No1) (HMR_0292No1)
   4.6296e-05 prot_Q6PCB7 [extracellular] + pmet_HMR_0292 [extracellular] -> cis-gondoic acid [cytosol]
   Genes: SLC27A1

1388. HMR_0295
   ATP [cytosol] + cis-gondoic acid [cytosol] + H2O [cytosol] -> ADP [cytosol] + cis-gondoic acid [extracellular] + Pi [cytosol]
   Genes: ABCA1

1389. Transport of 11-Cis-Eicosenoate, Active (arm) (arm_CE2510ABCt)
   ATP [cytosol] + cis-gondoic acid [extracellular] + H2O [cytosol] -> pmet_CE2510ABCt [cytosol]
   Genes: SLC27A5 or SLC27A1 or SLC27A3 or SLC27A4

1390. Transport of 11-Cis-Eicosenoate, Active (No1) (CE2510ABCtNo1)
   0.00017815 prot_Q9Y2P5 [extracellular] + pmet_CE2510ABCt [cytosol] -> ADP [cytosol] + cis-gondoic acid [cytosol] + H+ [cytosol] + Pi [cytosol]
   Genes: SLC27A5

1391. Transport of 11-Cis-Eicosenoate, Active (No2) (CE2510ABCtNo2)
   4.6296e-05 prot_Q6PCB7 [extracellular] + pmet_CE2510ABCt [cytosol] -> ADP [cytosol] + cis-gondoic acid [cytosol] + H+ [cytosol] + Pi [cytosol]
   Genes: SLC27A1

1392. Transport of 11-Cis-Eicosenoate, Active (No3) (CE2510ABCtNo3)
   4.6296e-05 prot_Q5K4L6 [extracellular] + pmet_CE2510ABCt [cytosol] -> ADP [cytosol] + cis-gondoic acid [cytosol] + H+ [cytosol] + Pi [cytosol]
   Genes: SLC27A3

1393. Transport of 11-Cis-Eicosenoate, Active (No4) (CE2510ABCtNo4)
   4.6296e-05 prot_Q6P1M0 [extracellular] + pmet_CE2510ABCt [cytosol] -> ADP [cytosol] + cis-gondoic acid [cytosol] + H+ [cytosol] + Pi [cytosol]
   Genes: SLC27A4

1394. (No2) (HMR_0292No2)
   4.6296e-05 prot_Q5K4L6 [extracellular] + pmet_HMR_0292 [extracellular] -> cis-gondoic acid [cytosol]
   Genes: SLC27A3

1395. (No3) (HMR_0292No3)
   4.6296e-05 prot_Q01469 [extracellular] + pmet_HMR_0292 [extracellular] -> cis-gondoic acid [cytosol]
   Genes: FABP5

1396. (No4) (HMR_0292No4)
   4.6296e-05 prot_Q6P1M0 [extracellular] + pmet_HMR_0292 [extracellular] -> cis-gondoic acid [cytosol]
   Genes: SLC27A4

1397. (arm) (arm_HMR_0258)
   cis-vaccenic acid -> pmet_HMR_0258  (extracellular)
   Genes: SLC27A1 or SLC27A3 or FABP5 or SLC27A4

1398. (No1) (HMR_0258No1)
   4.6296e-05 prot_Q6PCB7 [extracellular] + pmet_HMR_0258 [extracellular] -> cis-vaccenic acid [cytosol]
   Genes: SLC27A1

1399. HMR 0261 (HMR_0261)
   ATP [cytosol] + cis-vaccenic acid [cytosol] + H2O [cytosol] -> ADP [cytosol] + cis-vaccenic acid [extracellular] + Pi [cytosol]
   Genes: ABCA1

1400. (No2) (HMR_0258No2)
   4.6296e-05 prot_Q5K4L6 [extracellular] + pmet_HMR_0258 [extracellular] -> cis-vaccenic acid [cytosol]
   Genes: SLC27A3

1401. (No3) (HMR_0258No3)
   4.6296e-05 prot_Q01469 [extracellular] + pmet_HMR_0258 [extracellular] -> cis-vaccenic acid [cytosol]
   Genes: FABP5

1402. (No4) (HMR_0258No4)
   4.6296e-05 prot_Q6P1M0 [extracellular] + pmet_HMR_0258 [extracellular] -> cis-vaccenic acid [cytosol]
   Genes: SLC27A4

1403. (arm) (arm_HMR_0376)
   DHA -> pmet_HMR_0376  (extracellular)
   Genes: SLC27A1 or SLC27A3 or FABP5 or SLC27A4

1404. (No1) (HMR_0376No1)
   4.6296e-05 prot_Q6PCB7 [extracellular] + pmet_HMR_0376 [extracellular] -> DHA [cytosol]
   Genes: SLC27A1

1405. HMR_0379
   ATP [cytosol] + DHA [cytosol] + H2O [cytosol] -> ADP [cytosol] + DHA [extracellular] + Pi [cytosol]
   Genes: ABCA1

1406. (arm) (arm_HMR_8945)
   DHA + Na+ -> pmet_HMR_8945  (extracellular)
   Genes: SLC27A1 or SLC27A3 or SLC27A4

1407. (No1) (HMR_8945No1)
   4.6296e-05 prot_Q6PCB7 [extracellular] + pmet_HMR_8945 [extracellular] -> DHA [cytosol] + Na+ [cytosol]
   Genes: SLC27A1

1408. (No2) (HMR_8945No2)
   4.6296e-05 prot_Q5K4L6 [extracellular] + pmet_HMR_8945 [extracellular] -> DHA [cytosol] + Na+ [cytosol]
   Genes: SLC27A3

1409. (No3) (HMR_8945No3)
   4.6296e-05 prot_Q6P1M0 [extracellular] + pmet_HMR_8945 [extracellular] -> DHA [cytosol] + Na+ [cytosol]
   Genes: SLC27A4

1410. (No2) (HMR_0376No2)
   4.6296e-05 prot_Q5K4L6 [extracellular] + pmet_HMR_0376 [extracellular] -> DHA [cytosol]
   Genes: SLC27A3

1411. (No3) (HMR_0376No3)
   4.6296e-05 prot_Q01469 [extracellular] + pmet_HMR_0376 [extracellular] -> DHA [cytosol]
   Genes: FABP5

1412. (No4) (HMR_0376No4)
   4.6296e-05 prot_Q6P1M0 [extracellular] + pmet_HMR_0376 [extracellular] -> DHA [cytosol]
   Genes: SLC27A4

1413. (arm) (arm_HMR_0404)
   dihomo-gamma-linolenate -> pmet_HMR_0404  (extracellular)
   Genes: SLC27A1 or SLC27A3 or FABP5 or SLC27A4

1414. (No1) (HMR_0404No1)
   4.6296e-05 prot_Q6PCB7 [extracellular] + pmet_HMR_0404 [extracellular] -> dihomo-gamma-linolenate [cytosol]
   Genes: SLC27A1

1415. HMR_0407
   ATP [cytosol] + dihomo-gamma-linolenate [cytosol] + H2O [cytosol] -> ADP [cytosol] + dihomo-gamma-linolenate [extracellular] + Pi [cytosol]
   Genes: ABCA1

1416. ATP-Binding Cassette (ABC) Tcdb:3.A.1.211.1 (r1525), EC 1.3.1.27
   ATP [cytosol] + dihomo-gamma-linolenate [cytosol] + H2O [cytosol] -> ADP [cytosol] + dihomo-gamma-linolenate [extracellular] + H+ [cytosol] + Pi [cytosol]
   Genes: ABCA1

1417. (No2) (HMR_0404No2)
   4.6296e-05 prot_Q5K4L6 [extracellular] + pmet_HMR_0404 [extracellular] -> dihomo-gamma-linolenate [cytosol]
   Genes: SLC27A3

1418. (No3) (HMR_0404No3)
   4.6296e-05 prot_Q01469 [extracellular] + pmet_HMR_0404 [extracellular] -> dihomo-gamma-linolenate [cytosol]
   Genes: FABP5

1419. (No4) (HMR_0404No4)
   4.6296e-05 prot_Q6P1M0 [extracellular] + pmet_HMR_0404 [extracellular] -> dihomo-gamma-linolenate [cytosol]
   Genes: SLC27A4

1420. (arm) (arm_HMR_0364)
   DPA -> pmet_HMR_0364  (extracellular)
   Genes: SLC27A1 or SLC27A3 or FABP5 or SLC27A4

1421. (No1) (HMR_0364No1)
   4.6296e-05 prot_Q6PCB7 [extracellular] + pmet_HMR_0364 [extracellular] -> DPA [cytosol]
   Genes: SLC27A1

1422. HMR 0367 (HMR_0367)
   ATP [cytosol] + DPA [cytosol] + H2O [cytosol] -> ADP [cytosol] + DPA [extracellular] + Pi [cytosol]
   Genes: ABCA1

1423. (No2) (HMR_0364No2)
   4.6296e-05 prot_Q5K4L6 [extracellular] + pmet_HMR_0364 [extracellular] -> DPA [cytosol]
   Genes: SLC27A3

1424. (No3) (HMR_0364No3)
   4.6296e-05 prot_Q01469 [extracellular] + pmet_HMR_0364 [extracellular] -> DPA [cytosol]
   Genes: FABP5

1425. (No4) (HMR_0364No4)
   4.6296e-05 prot_Q6P1M0 [extracellular] + pmet_HMR_0364 [extracellular] -> DPA [cytosol]
   Genes: SLC27A4

1426. (arm) (arm_HMR_0282)
   eicosanoate -> pmet_HMR_0282  (extracellular)
   Genes: SLC27A1 or SLC27A3 or FABP5 or SLC27A4

1427. (No1) (HMR_0282No1)
   4.6296e-05 prot_Q6PCB7 [extracellular] + pmet_HMR_0282 [extracellular] -> eicosanoate [cytosol]
   Genes: SLC27A1

1428. HMR 0287 (HMR_0287)
   ATP [cytosol] + eicosanoate [cytosol] + H2O [cytosol] -> ADP [cytosol] + eicosanoate [extracellular] + Pi [cytosol]
   Genes: ABCA1

1429. (arm) (arm_HMR_8942)
   eicosanoate + Na+ -> pmet_HMR_8942  (extracellular)
   Genes: SLC27A1 or SLC27A3 or SLC27A4

1430. (No1) (HMR_8942No1)
   4.6296e-05 prot_Q6PCB7 [extracellular] + pmet_HMR_8942 [extracellular] -> eicosanoate [cytosol] + Na+ [cytosol]
   Genes: SLC27A1

1431. (No2) (HMR_8942No2)
   4.6296e-05 prot_Q5K4L6 [extracellular] + pmet_HMR_8942 [extracellular] -> eicosanoate [cytosol] + Na+ [cytosol]
   Genes: SLC27A3

1432. (No3) (HMR_8942No3)
   4.6296e-05 prot_Q6P1M0 [extracellular] + pmet_HMR_8942 [extracellular] -> eicosanoate [cytosol] + Na+ [cytosol]
   Genes: SLC27A4

1433. (No2) (HMR_0282No2)
   4.6296e-05 prot_Q5K4L6 [extracellular] + pmet_HMR_0282 [extracellular] -> eicosanoate [cytosol]
   Genes: SLC27A3

1434. (No3) (HMR_0282No3)
   4.6296e-05 prot_Q01469 [extracellular] + pmet_HMR_0282 [extracellular] -> eicosanoate [cytosol]
   Genes: FABP5

1435. (No4) (HMR_0282No4)
   4.6296e-05 prot_Q6P1M0 [extracellular] + pmet_HMR_0282 [extracellular] -> eicosanoate [cytosol]
   Genes: SLC27A4

1436. (arm) (arm_HMR_0266)
   elaidate -> pmet_HMR_0266  (extracellular)
   Genes: SLC27A1 or SLC27A3 or FABP5 or SLC27A4

1437. (No1) (HMR_0266No1)
   4.6296e-05 prot_Q6PCB7 [extracellular] + pmet_HMR_0266 [extracellular] -> elaidate [cytosol]
   Genes: SLC27A1

1438. HMR_0269
   ATP [cytosol] + elaidate [cytosol] + H2O [cytosol] -> ADP [cytosol] + elaidate [extracellular] + Pi [cytosol]
   Genes: ABCA1

1439. ATP-Binding Cassette (ABC) Tcdb:3.A.1.211.1 (r1519), EC 1.3.3.6
   ATP [cytosol] + elaidate [cytosol] + H2O [cytosol] -> ADP [cytosol] + elaidate [extracellular] + H+ [cytosol] + Pi [cytosol]
   Genes: ABCA1

1440. (No2) (HMR_0266No2)
   4.6296e-05 prot_Q5K4L6 [extracellular] + pmet_HMR_0266 [extracellular] -> elaidate [cytosol]
   Genes: SLC27A3

1441. (No3) (HMR_0266No3)
   4.6296e-05 prot_Q01469 [extracellular] + pmet_HMR_0266 [extracellular] -> elaidate [cytosol]
   Genes: FABP5

1442. (No4) (HMR_0266No4)
   4.6296e-05 prot_Q6P1M0 [extracellular] + pmet_HMR_0266 [extracellular] -> elaidate [cytosol]
   Genes: SLC27A4

1443. (arm) (arm_HMR_0360)
   EPA -> pmet_HMR_0360  (extracellular)
   Genes: SLC27A1 or SLC27A3 or FABP5 or SLC27A4

1444. (No1) (HMR_0360No1)
   4.6296e-05 prot_Q6PCB7 [extracellular] + pmet_HMR_0360 [extracellular] -> EPA [cytosol]
   Genes: SLC27A1

1445. HMR 0363 (HMR_0363)
   ATP [cytosol] + EPA [cytosol] + H2O [cytosol] -> ADP [cytosol] + EPA [extracellular] + Pi [cytosol]
   Genes: ABCA1

1446. HMR_2575
   EPA [cytosol] -> EPA [peroxisome]

1447. (reversible) (HMR_2575_REV)
   EPA [peroxisome] -> EPA [cytosol]

1448. HMR_2564
   EPA [cytosol] -> EPA [nucleus]

1449. (reversible) (HMR_2564_REV)
   EPA [nucleus] -> EPA [cytosol]

1450. (No1) (HMR_2585No1)
   EPA [cytosol] + H+ [cytosol] + NADPH [cytosol] + O2 [cytosol] + 5.2659e-08 prot_P23219 [extracellular] -> (18R)-HEPE [cytosol] + H2O [cytosol] + NADP+ [cytosol]
   Genes: PTGS1

1451. Transport (ATP-Dependent) into Extracellular Space (CE7090te), EC 3.6.3.44
   (18R)-HEPE [cytosol] + ATP [cytosol] + H2O [cytosol] -> ADP [cytosol] + H+ [cytosol] + Pi [cytosol] + (18R)-HEPE [extracellular]
   Genes: ABCC1 or ABCC4

1452. (No2) (HMR_0360No2)
   4.6296e-05 prot_Q5K4L6 [extracellular] + pmet_HMR_0360 [extracellular] -> EPA [cytosol]
   Genes: SLC27A3

1453. (No3) (HMR_0360No3)
   4.6296e-05 prot_Q01469 [extracellular] + pmet_HMR_0360 [extracellular] -> EPA [cytosol]
   Genes: FABP5

1454. (No4) (HMR_0360No4)
   4.6296e-05 prot_Q6P1M0 [extracellular] + pmet_HMR_0360 [extracellular] -> EPA [cytosol]
   Genes: SLC27A4

1455. (arm) (arm_HMR_0400)
   gamma-linolenate -> pmet_HMR_0400  (extracellular)
   Genes: SLC27A1 or SLC27A3 or FABP5 or SLC27A4

1456. (No1) (HMR_0400No1)
   4.6296e-05 prot_Q6PCB7 [extracellular] + pmet_HMR_0400 [extracellular] -> gamma-linolenate [cytosol]
   Genes: SLC27A1

1457. HMR_0403
   ATP [cytosol] + gamma-linolenate [cytosol] + H2O [cytosol] -> ADP [cytosol] + gamma-linolenate [extracellular] + Pi [cytosol]
   Genes: ABCA1

1458. ATP-Binding Cassette (ABC) Tcdb:3.A.1.211.1 (r1520)
   ATP [cytosol] + gamma-linolenate [cytosol] + H2O [cytosol] -> ADP [cytosol] + gamma-linolenate [extracellular] + H+ [cytosol] + Pi [cytosol]
   Genes: ABCA1

1459. (No2) (HMR_0400No2)
   4.6296e-05 prot_Q5K4L6 [extracellular] + pmet_HMR_0400 [extracellular] -> gamma-linolenate [cytosol]
   Genes: SLC27A3

1460. (No3) (HMR_0400No3)
   4.6296e-05 prot_Q01469 [extracellular] + pmet_HMR_0400 [extracellular] -> gamma-linolenate [cytosol]
   Genes: FABP5

1461. (No4) (HMR_0400No4)
   4.6296e-05 prot_Q6P1M0 [extracellular] + pmet_HMR_0400 [extracellular] -> gamma-linolenate [cytosol]
   Genes: SLC27A4

1462. (arm) (arm_HMR_0308)
   henicosanoic acid -> pmet_HMR_0308  (extracellular)
   Genes: SLC27A1 or SLC27A3 or FABP5 or SLC27A4

1463. (No1) (HMR_0308No1)
   4.6296e-05 prot_Q6PCB7 [extracellular] + pmet_HMR_0308 [extracellular] -> henicosanoic acid [cytosol]
   Genes: SLC27A1

1464. HMR 0311 (HMR_0311)
   ATP [cytosol] + H2O [cytosol] + henicosanoic acid [cytosol] -> ADP [cytosol] + henicosanoic acid [extracellular] + Pi [cytosol]
   Genes: ABCA1

1465. (No2) (HMR_0308No2)
   4.6296e-05 prot_Q5K4L6 [extracellular] + pmet_HMR_0308 [extracellular] -> henicosanoic acid [cytosol]
   Genes: SLC27A3

1466. (No3) (HMR_0308No3)
   4.6296e-05 prot_Q01469 [extracellular] + pmet_HMR_0308 [extracellular] -> henicosanoic acid [cytosol]
   Genes: FABP5

1467. (No4) (HMR_0308No4)
   4.6296e-05 prot_Q6P1M0 [extracellular] + pmet_HMR_0308 [extracellular] -> henicosanoic acid [cytosol]
   Genes: SLC27A4

1468. (arm) (arm_HMR_0187)
   lauric acid -> pmet_HMR_0187  (extracellular)
   Genes: SLC27A1 or SLC27A3 or FABP5 or SLC27A4

1469. (No1) (HMR_0187No1)
   4.6296e-05 prot_Q6PCB7 [extracellular] + pmet_HMR_0187 [extracellular] -> lauric acid [cytosol]
   Genes: SLC27A1

1470. (arm) (arm_HMR_0190)
   ATP + H2O + lauric acid -> pmet_HMR_0190  (cytosol)
   Genes: CA2 or CA9 or NAE1 or ABCA1 or AP1G1 or CA5B

1471. (No1) (HMR_0190No1)
   6.6138e-11 prot_P00918 [extracellular] + pmet_HMR_0190 [cytosol] -> ADP [cytosol] + lauric acid [extracellular] + Pi [cytosol]
   Genes: CA2

1472. (No2) (HMR_0190No2)
   6.6138e-11 prot_Q16790 [extracellular] + pmet_HMR_0190 [cytosol] -> ADP [cytosol] + lauric acid [extracellular] + Pi [cytosol]
   Genes: CA9

1473. (No3) (HMR_0190No3)
   6.6138e-11 prot_Q13564 [extracellular] + pmet_HMR_0190 [cytosol] -> ADP [cytosol] + lauric acid [extracellular] + Pi [cytosol]
   Genes: NAE1

1474. (No4) (HMR_0190No4)
   6.6138e-11 prot_O95477 [extracellular] + pmet_HMR_0190 [cytosol] -> ADP [cytosol] + lauric acid [extracellular] + Pi [cytosol]
   Genes: ABCA1

1475. (No5) (HMR_0190No5)
   pmet_HMR_0190 [cytosol] + 6.6138e-11 prot_O43747 [extracellular] -> ADP [cytosol] + lauric acid [extracellular] + Pi [cytosol]
   Genes: AP1G1

1476. (No6) (HMR_0190No6)
   6.6138e-11 prot_Q9Y2D0 [extracellular] + pmet_HMR_0190 [cytosol] -> ADP [cytosol] + lauric acid [extracellular] + Pi [cytosol]
   Genes: CA5B

1477. (No2) (HMR_0187No2)
   4.6296e-05 prot_Q5K4L6 [extracellular] + pmet_HMR_0187 [extracellular] -> lauric acid [cytosol]
   Genes: SLC27A3

1478. (No3) (HMR_0187No3)
   4.6296e-05 prot_Q01469 [extracellular] + pmet_HMR_0187 [extracellular] -> lauric acid [cytosol]
   Genes: FABP5

1479. (No4) (HMR_0187No4)
   4.6296e-05 prot_Q6P1M0 [extracellular] + pmet_HMR_0187 [extracellular] -> lauric acid [cytosol]
   Genes: SLC27A4

1480. (arm) (arm_HMR_0330)
   lignocerate -> pmet_HMR_0330  (extracellular)
   Genes: SLC27A1 or SLC27A3 or FABP5 or SLC27A4

1481. (No1) (HMR_0330No1)
   4.6296e-05 prot_Q6PCB7 [extracellular] + pmet_HMR_0330 [extracellular] -> lignocerate [cytosol]
   Genes: SLC27A1

1482. HMR_0335
   ATP [cytosol] + H2O [cytosol] + lignocerate [cytosol] -> ADP [cytosol] + lignocerate [extracellular] + Pi [cytosol]
   Genes: ABCA1

1483. (arm) (arm_HMR_8946)
   lignocerate + Na+ -> pmet_HMR_8946  (extracellular)
   Genes: SLC27A1 or SLC27A3 or SLC27A4

1484. (No1) (HMR_8946No1)
   4.6296e-05 prot_Q6PCB7 [extracellular] + pmet_HMR_8946 [extracellular] -> lignocerate [cytosol] + Na+ [cytosol]
   Genes: SLC27A1

1485. ATP-Binding Cassette (ABC) Tcdb:3.A.1.211.1 (r1522)
   ATP [cytosol] + H2O [cytosol] + lignocerate [cytosol] -> ADP [cytosol] + H+ [cytosol] + lignocerate [extracellular] + Pi [cytosol]
   Genes: ABCA1

1486. Lignocerate Transport by FATP (No1) (LGNCFATPtcNo1)
   ATP [cytosol] + CoA [cytosol] + lignocerate [extracellular] + 4.6296e-05 prot_Q6PCB7 [extracellular] -> AMP [cytosol] + PPi [cytosol] + tetracosanoyl-CoA [cytosol]
   Genes: SLC27A1

1487. HMR_3019
   tetracosanoyl-CoA [cytosol] -> tetracosanoyl-CoA [peroxisome]
   Genes: ABCD1

1488. (reversible) (HMR_3019_REV)
   tetracosanoyl-CoA [peroxisome] -> tetracosanoyl-CoA [cytosol]
   Genes: ABCD1

1489. (No2) (HMR_8946No2)
   4.6296e-05 prot_Q5K4L6 [extracellular] + pmet_HMR_8946 [extracellular] -> lignocerate [cytosol] + Na+ [cytosol]
   Genes: SLC27A3

1490. (No3) (HMR_8946No3)
   4.6296e-05 prot_Q6P1M0 [extracellular] + pmet_HMR_8946 [extracellular] -> lignocerate [cytosol] + Na+ [cytosol]
   Genes: SLC27A4

1491. (No2) (HMR_0330No2)
   4.6296e-05 prot_Q5K4L6 [extracellular] + pmet_HMR_0330 [extracellular] -> lignocerate [cytosol]
   Genes: SLC27A3

1492. (No3) (HMR_0330No3)
   4.6296e-05 prot_Q01469 [extracellular] + pmet_HMR_0330 [extracellular] -> lignocerate [cytosol]
   Genes: FABP5

1493. (No4) (HMR_0330No4)
   4.6296e-05 prot_Q6P1M0 [extracellular] + pmet_HMR_0330 [extracellular] -> lignocerate [cytosol]
   Genes: SLC27A4

1494. HMR 0019 (HMR_0019)
   cholesterol-ester pool [extracellular] -> cholesterol-ester pool [lysosome]
   Genes: SCARB1

1495. HMR 3597 (HMR_3597)
   cholesterol-ester pool [lysosome] -> cholesterol-ester pool [endoplasmic reticulum]

1496. HMR_1082
   leukotriene C4 [cytosol] -> leukotriene C4 [extracellular]
   Genes: ABCC1

1497. HMR_3858
   D-lactate [extracellular] + H+ [extracellular] -> D-lactate [cytosol] + H+ [cytosol]
   Genes: SLC16A6 or SLC16A7 or SLC16A3 or SLC16A1 or SLC16A5

1498. HMR_8513
   D-lactate [cytosol] + H+ [cytosol] -> D-lactate [mitochondria] + H+ [mitochondria]
   Genes: SLC16A1

1499. (reversible) (HMR_8513_REV)
   D-lactate [mitochondria] + H+ [mitochondria] -> D-lactate [cytosol] + H+ [cytosol]
   Genes: SLC16A1

1500. HMR_4721
   Na+ [extracellular] + pantothenate [extracellular] -> Na+ [cytosol] + pantothenate [cytosol]
   Genes: SLC5A6

1501. HMR_4873
   NH3 [cytosol] -> NH3 [extracellular]
   Genes: RHAG

1502. HMR_4885
   H2O [cytosol] -> H2O [extracellular]
   Genes: AQP1 or AQP7B

1503. HMR_4896
   O2 [cytosol] -> O2 [extracellular]

1504. HMR_4911
   3 Na+ [extracellular] + 2 Pi [extracellular] -> 3 Na+ [cytosol] + 2 Pi [cytosol]
   Genes: SLC20A1 or SLC20A2

1505. HMR_4912
   2 Na+ [extracellular] + Pi [extracellular] -> 2 Na+ [cytosol] + Pi [cytosol]
   Genes: SLC20A1 or SLC20A2

1506. HMR_4919
   CO2 [cytosol] -> CO2 [extracellular]

1507. HMR_4996
   glucosamine [extracellular] -> glucosamine [cytosol]
   Genes: SLC2A1

1508. HMR_5021
   ascorbate [extracellular] + Na+ [extracellular] -> ascorbate [cytosol] + Na+ [cytosol]
   Genes: SLC23A2

1509. HMR_5237
   LDL remnant [extracellular] -> LDL remnant [lysosome]

1510. HMR_5246
   chylomicron remnant [extracellular] -> chylomicron remnant [lysosome]
   Genes: LDLR

1511. HMR_5303
   ATP [cytosol] -> ATP [extracellular]

1512. HMR_5328
   aspartate [extracellular] + Na+ [extracellular] -> aspartate [cytosol] + Na+ [cytosol]
   Genes: SLC1A3 or SLC25A20

1513. HMR_5413
   H+ [extracellular] + Pi [extracellular] -> H+ [cytosol] + Pi [cytosol]
   Genes: SLC20A1 or SLC20A2

1514. HMR_5430
   H+ [cytosol] + Na+ [extracellular] -> H+ [extracellular] + Na+ [cytosol]
   Genes: SLC9A1

1515. HMR_5443
   ATP [cytosol] + glutathionyl-leukotriene C4 [cytosol] + H2O [cytosol] -> ADP [cytosol] + glutathionyl-leukotriene C4 [extracellular] + Pi [cytosol]
   Genes: ABCC5

1516. HMR_5446
   ATP [cytosol] + H2O [cytosol] + urate [cytosol] -> ADP [cytosol] + Pi [cytosol] + urate [extracellular]
   Genes: ABCC4

1517. HMR_5447
   aspartate [extracellular] + H+ [extracellular] + K+ [cytosol] + 3 Na+ [extracellular] -> aspartate [cytosol] + H+ [cytosol] + K+ [extracellular] + 3 Na+ [cytosol]
   Genes: SLC1A3